Reactions with no subsystem in Escherichia coli KTE217
Subsystem of AGORA2 Escherichia coli KTE217, a genome-scale metabolic model of Escherichia coli KTE217, version 2.01. It holds 41 reactions and 19 genes.

reaction | equation | compartment | EC | gene rule | PMID
ATP synthase (four protons for one ATP), periplasmatic | ADP [cytosol] + 4 H+ [periplasm] + phosphate [cytosol] -> ATP [cytosol] + H2O [cytosol] + 3 H+ [cytosol] | several | - | - | -
cytochrome oxidase bd (ubiquinol-8: 2 protons), periplasmatic | 2 H+ [cytosol] + 0.5 O2 [cytosol] + Ubiquinol-8 [cytosol] -> H2O [cytosol] + 2 H+ [periplasm] + Ubiquinone-8 [cytosol] | several | - | - | -
formate dehydrogenase (quinone-8: 2 protons), periplasmatic | Formate [cytosol] + 3 H+ [cytosol] + Ubiquinone-8 [cytosol] -> CO2 [cytosol] + 2 H+ [periplasm] + Ubiquinol-8 [cytosol] | several | - | - | -
FMNH2-dependent monooxygenase | Reduced FMN + Isethionic acid + O2 -> FMN + glycolaldehyde + H2O + H+ + Sulfite | cytosol | 1.14.14.5 | WP_000055987.1 or A179_RS14230 | -
FMNH2-dependent monooxygenase (methanesulfonate) | Reduced FMN + methanesulfonate + O2 -> formaldehyde + FMN + H2O + H+ + Sulfite | cytosol | 1.14.14.34, 1.14.14.5, 1.14.14. | WP_000055987.1 or A179_RS14230 | -
FMNH2-dependent monooxygenase (ethanesulfonate) | ethanesulfonate + Reduced FMN + O2 -> Acetaldehyde + FMN + H2O + H+ + Sulfite | cytosol | - | A179_RS14230 or WP_000055987.1 | -
FMNH2-dependent monooxygenase (butanesulfonate) | butanesulfonate + Reduced FMN + O2 -> Butanal + FMN + H2O + H+ + Sulfite | cytosol | 1.14.14.5 | A179_RS14230 or WP_000055987.1 | -
FMN-dependent monooxygenase (hexanesulfonate) | Reduced FMN + hexanesulfonate + O2 -> FMN + H2O + H+ + hexanal + Sulfite | cytosol | - | WP_000055987.1 or A179_RS14230 | -
FMNH2-dependent monooxygenase (sulfoacetate) | Reduced FMN + O2 + sulfoacetate -> FMN + glyoxylate + H2O + H+ + Sulfite | cytosol | - | A179_RS14230 or WP_000055987.1 | -
Fe2 NAD oxidoreductase | 2 Fe2+ + H+ + NAD+ <-> 2 Fe3+ + NADH | cytosol | - | A179_RS15035 | -
bio1 | 0.0030965 10-Formyltetrahydrofolate + 0.0030965 2-Demethylmenaquinone 8 + 0.0030965 5-Methyltetrahydrofolate + 0.0030965 acyl carrier protein + 0.025011 Peptidoglycan polymer (n subunits) + 0.0030965 Adenosylcobalamin + 0.42793 L-alanine + 0.0030965 S-Adenosyl-L-methionine + 0.2467 L-arginine + 0.20083 L-asparagine + 0.20083 L-aspartate + 40.1102 ATP + 0.0030965 calcium(2+) + 0.0030965 Chloride + 0.010648 cardiolipin (tetraoctadecanoyl, n-C18:0) + 0.010648 cardiolipin (14-methyl-hexadecanoyl, anteiso-C17) + 0.010648 cardiolipin (15-methyl-hexadecanoyl, iso-C17) + 0.0030965 CoA + 0.0030965 Co2+ + 0.025011 core oligosaccharide lipid A + 0.084104 CTP + 0.0030965 Cu2+ + 0.076147 L-cysteine + 0.015828 dATP + 0.016213 dCTP + 0.016213 dGTP + DNA replication + 0.02504 dTDP-L-rhamnose + 0.015828 dTTP + 0.0030965 FAD + 0.0030965 Fe2+ + 0.0030965 Fe3+ + 0.21909 L-glutamine + 0.21909 L-glutamate + 0.50987 Glycine + 0.0030965 Reduced glutathione + 0.13541 GTP + 35.5403 H2O + 0.079264 L-histidine + 0.2418 L-isoleucine + 0.0030965 potassium + 0.02504 KDO(2)-lipid IV(A) with laurate + 0.37539 L-leucine + 0.28544 L-lysine + 0.1278 L-methionine + 0.0030965 magnesium + 0.0030965 Mn2+ + 0.0030965 Menaquinone 8 + 0.0030965 NAD+ + 0.0030965 NADP+ + 0.010648 phosphatidylethanolamine (dioctadecanoyl, n-C18:0) + 0.010648 Phosphatidylethanolamine (14-methyl-hexadecanoyl, anteiso-C17) + 0.010648 Phosphatidylethanolamine (15-methyl-hexadecanoyl, iso-C17) + 0.010648 Phosphatidylglycerol (dioctadecanoyl, n-C18:0) + 0.010648 Phosphatidylglycerol (14-methyl-hexadecanoyl, anteiso-C17) + 0.010648 Phosphatidylglycerol (15-methyl-hexadecanoyl, iso-C17) + 0.15452 L-phenylalanine + 0.0030965 Protoheme + 0.18435 L-proline + Protein biosynthesis + 0.0030965 Putrescine + 0.0030965 Pyridoxal 5-phosphate + 0.0030965 Ubiquinone-8 + 0.0030965 Riboflavin + RNA transcription + 0.17946 L-serine + 0.0030965 Siroheme + 0.0030965 sulfate + 0.0030965 Spermidine + 0.0030965 5,6,7,8-Tetrahydrofolate + 0.0030965 Thiamine diphosphate + 0.21107 L-threonine + 0.047202 L-tryptophan + 0.12068 L-tyrosine + 0.025011 Undecaprenyl diphosphate + 0.090832 UTP + 0.35223 L-valine + 0.0030965 Zinc -> 0.025011 Peptidoglycan polymer (n-1 subunits) + 40 ADP + 0.0030965 apoprotein + Produced biomass + 0.0030965 Cobinamide + 0.0030965 5,6-Dimethylbenzimidazole + 40 H+ + 39.9969 phosphate + 0.4846 Diphosphate | cytosol | - | - | -
flavin reductase (NAD) | H+ + NADH + Riboflavin -> NAD+ + Reduced riboflavin | cytosol | 1.5.1.36, 1.5.1.41 | A179_RS16155 | -
frdo | Reduced ferredoxin + NADP+ -> Oxidized ferredoxin + H+ + NADPH | cytosol | 1.18.1.2 | A179_RS21995 or WP_001523597.1 | -
hydrogen:ferredoxin oxidoreductase | Reduced ferredoxin -> Oxidized ferredoxin + Hydrogen | cytosol | 1.12.7.2 | - | -
hydrogenase (ubiquinone-8: 2 protons), periplasmatic | Hydrogen [cytosol] + 2 H+ [cytosol] + Ubiquinone-8 [cytosol] -> 2 H+ [periplasm] + Ubiquinol-8 [cytosol] | several | - | - | -
Hydrogenase (menaquinone8: 2 protons), periplasmatic | Hydrogen [cytosol] + 2 H+ [cytosol] + Menaquinone 8 [cytosol] -> 2 H+ [periplasm] + Menaquinol 8 [cytosol] | several | - | - | -
Cytochrome oxidase, proton pump (Menaquinol), periplasmatic | 4 H+ [cytosol] + Menaquinol 8 [cytosol] + 0.5 O2 [cytosol] -> H2O [cytosol] + 4 H+ [periplasm] + Menaquinone 8 [cytosol] | several | - | - | -
NADH dehydrogenase (menaquinone-8 & 0 protons) | H+ + Menaquinone 8 + NADH -> Menaquinol 8 + NAD+ | cytosol | 1.6.5.3 | A179_RS13485 or WP_001295966.1 | -
cytochrome oxidase bd (menaquinol-8: 2 protons), periplasmatic | 2 H+ [cytosol] + Menaquinol 8 [cytosol] + 0.5 O2 [cytosol] -> H2O [cytosol] + 2 H+ [periplasm] + Menaquinone 8 [cytosol] | several | - | - | -
Dimethyl sulfoxide reductase (Menaquinol 8) | Dimethyl sulfoxide + Menaquinol 8 -> Dimethyl sulfide + H2O + Menaquinone 8 | cytosol | 1.8.5.3 | A179_RS14405 and A179_RS14410 and A179_RS14415 | -
Dimethyl sulfoxide reductase (Menaquinol), periplasmatic | Dimethyl sulfoxide [periplasm] + Menaquinol 8 [cytosol] -> Dimethyl sulfide [periplasm] + H2O [periplasm] + Menaquinone 8 [cytosol] | several | - | - | -
Ammonia-forming cytochrome c nitrite reductase, periplasmic (Menaquinol), periplasmatic | 2 H+ [periplasm] + 3 Menaquinol 8 [cytosol] + Nitrite [periplasm] -> 2 H2O [periplasm] + 3 Menaquinone 8 [cytosol] + Ammonium [periplasm] | several | - | - | -
Nitrate reductase (Menaquinol-8), periplasmatic | 2 H+ [cytosol] + Menaquinol 8 [cytosol] + Nitrate [cytosol] -> H2O [cytosol] + 2 H+ [periplasm] + Menaquinone 8 [cytosol] + Nitrite [cytosol] | several | - | - | -
nitrite Reductase (NADH) | 5 H+ + 3 NADH + Nitrite -> 2 H2O + 3 NAD+ + Ammonium | cytosol | 1.7.1.15 | 1181763.3.4347_50.peg | -
Nitrite reductase (NADP) | 5 H+ + 3 NADPH + Nitrite -> 2 H2O + 3 NADP+ + Ammonium | cytosol | 1.7.1.4 | 1181763.3.4347_50.peg | -
Cytochrome c nitrite reductase | 6 Ferricytochrome c + 2 H2O + Ammonium <-> 6 Ferrocytochrome C + 8 H+ + Nitrite | cytosol | 1.7.2.2 | A179_RS21155 or A179_RS24825 | -
Respiratory nitrate reductase, periplasmic (Menaquinol), periplasmatic | Menaquinol 8 [cytosol] + Nitrate [periplasm] -> H2O [periplasm] + Menaquinone 8 [cytosol] + Nitrite [periplasm] | several | - | - | -
Ammonia-forming cytochrome c nitrite reductase, periplasmic (Ubiquinol), periplasmatic | 2 H+ [periplasm] + Nitrite [periplasm] + 3 Ubiquinol-8 [cytosol] -> 2 H2O [periplasm] + Ammonium [periplasm] + 3 Ubiquinone-8 [cytosol] | several | - | - | -
Trimethylamine N-oxide reductase (menaquinol 8) | H+ + Menaquinol 8 + Trimethylamine N-oxide -> H2O + Menaquinone 8 + trimethylamine | cytosol | 1.6.6.9 | A179_RS14405 and A179_RS14410 and A179_RS14415 | -
Trimethylamine N-oxide reductase menaquinol 8 (extracellular) irreversible, periplasmatic | H+ [periplasm] + Menaquinol 8 [cytosol] + Trimethylamine N-oxide [periplasm] -> H2O [periplasm] + Menaquinone 8 [cytosol] + trimethylamine [periplasm] | several | - | - | -
Trimethylamine N-oxide reductase demethylmenaquinol 8 (extracellular), periplasmatic | 2-Demethylmenaquinol 8 [cytosol] + H+ [periplasm] + Trimethylamine N-oxide [periplasm] <-> 2-Demethylmenaquinone 8 [cytosol] + H2O [periplasm] + trimethylamine [periplasm] | several | - | - | -
Hydrogenase (Demethylmenaquinone-8: 2 protons) | 2-Demethylmenaquinone 8 + Hydrogen -> 2-Demethylmenaquinol 8 | cytosol | 1.12.99.6 | (A179_RS03965 or A179_RS14075) and (A179_RS14080 or A179_RS03950) | -
Dimethyl sulfoxide reductase (Demethylmenaquinol 8) | 2-Demethylmenaquinol 8 + Dimethyl sulfoxide -> 2-Demethylmenaquinone 8 + Dimethyl sulfide + H2O | cytosol | 1.8.5.3 | A179_RS14415 and A179_RS14405 and A179_RS14410 | -
NADH dehydrogenase (demethylmenaquinone-8 & 0 protons) | 2-Demethylmenaquinone 8 + H+ + NADH -> 2-Demethylmenaquinol 8 + NAD+ | cytosol | 1.6.5.3 | WP_001295966.1 or A179_RS13485 | -
Dimethyl sulfoxide reductase (2-demethylmenaquinone), periplasmatic | 2-Demethylmenaquinol 8 [cytosol] + Dimethyl sulfoxide [periplasm] -> 2-Demethylmenaquinone 8 [cytosol] + Dimethyl sulfide [periplasm] + H2O [periplasm] | several | - | - | -
Trimethylamine N-oxide reductase (demethylmenaquinol 8) | 2-Demethylmenaquinol 8 + H+ + Trimethylamine N-oxide -> 2-Demethylmenaquinone 8 + H2O + trimethylamine | cytosol | 1.6.6.9 | A179_RS14410 and A179_RS14405 and A179_RS14415 | -
NADH dehydrogenase (ubiquinone-8 ) | H+ + NADH + Ubiquinone-8 -> NAD+ + Ubiquinol-8 | cytosol | 1.6.5.3 | A179_RS13485 or WP_001295966.1 | -
NADH dehydrogenase (ubiquinone-8 & 3.5 protons), periplasmatic | 4.5 H+ [cytosol] + NADH [cytosol] + Ubiquinone-8 [cytosol] -> 3.5 H+ [periplasm] + NAD+ [cytosol] + Ubiquinol-8 [cytosol] | several | - | - | -
Nitrate reductase (Ubiquinol-8), periplasmatic | 2 H+ [cytosol] + Nitrate [cytosol] + Ubiquinol-8 [cytosol] -> H2O [cytosol] + 2 H+ [periplasm] + Nitrite [cytosol] + Ubiquinone-8 [cytosol] | several | - | - | -
Respiratory nitrate reductase, periplasmic (Ubiquinol), periplasmatic | Nitrate [periplasm] + Ubiquinol-8 [cytosol] -> H2O [periplasm] + Nitrite [periplasm] + Ubiquinone-8 [cytosol] | several | - | - | -
sn-glycerol 3-phosphate:quinone oxidoreductase | Glycerol 3-phosphate + Chinone <-> Dihydroxyacetone phosphate + Hydroquinone | cytosol | - | WP_001525840.1 | -

Genes: A179_RS14405, A179_RS14410, A179_RS14415, WP_000055987.1, A179_RS14230, A179_RS15035, A179_RS16155, A179_RS21995, WP_001523597.1, A179_RS03965, A179_RS14075, A179_RS14080, A179_RS03950, A179_RS13485, WP_001295966.1, 1181763.3.4347_50.peg, A179_RS21155, A179_RS24825, WP_001525840.1